Glycolysis / Gluconeogenesis in an organism or community that the file does not name
Subsystem of lane122s000535_bin.1.p (franciscozorrilla/soil_auxo), a genome-scale metabolic model of an organism or community that the file does not name. It holds 16 reactions and 22 genes.
The model file names no subsystems; reactions are grouped by the subsystem or pathway that their identifiers have in BiGG, VMH, KEGG or MetaCyc, so a group may be only a fragment of its pathway.

1. Fructose-bisphosphate aldolase, EC 4.1.2.13
   D-Fructose 1,6-bisphosphate ⇌ Dihydroxyacetone phosphate + Glyceraldehyde 3-phosphate  (cytosol)
   Genes: NODE_9_length_171727_cov_142_625313_6

2. Triose-phosphate isomerase, EC 5.3.1.1
   Dihydroxyacetone phosphate ⇌ Glyceraldehyde 3-phosphate  (cytosol)
   Genes: NODE_8_length_232305_cov_147_922064_140

3. Glyceraldehyde-3-phosphate dehydrogenase, EC 1.2.1.12, 1.2.1.59
   Glyceraldehyde 3-phosphate + Nicotinamide adenine dinucleotide + Phosphate ⇌ 3-Phospho-D-glyceroyl phosphate + H+ + Nicotinamide adenine dinucleotide - reduced  (cytosol)
   Genes: NODE_1_length_442549_cov_146_536240_227 or NODE_3_length_388158_cov_155_251432_240

4. Phosphoglycerate kinase, EC 2.7.2.3
   3-Phospho-D-glycerate + ATP ⇌ 3-Phospho-D-glyceroyl phosphate + ADP  (cytosol)
   Genes: NODE_8_length_232305_cov_147_922064_140

5. Fructose-bisphosphatase, EC 3.1.3.11
   D-Fructose 1,6-bisphosphate + H2O → D-Fructose 6-phosphate + Phosphate  (cytosol)
   Genes: NODE_2_length_433707_cov_141_771905_118 or NODE_7_length_242333_cov_144_226550_114

6. Glucose-6-phosphate isomerase, EC 5.3.1.9
   D-Glucose 6-phosphate ⇌ D-Fructose 6-phosphate  (cytosol)
   Genes: NODE_8_length_232305_cov_147_922064_147

7. Aldose 1-epimerase (glucose)
   D-Glucose (glc__bD_c) ⇌ D-Glucose (glc__D_c)  (cytosol)
   Genes: NODE_13_length_119943_cov_145_976916_19

8. GalMr_2
   Alpha D-glucose ⇌ D-Glucose  (cytosol)

9. Hexokinase (D-glucose:ATP), EC 2.7.1.1, 2.7.1.2
   ATP + D-Glucose → ADP + D-Glucose 6-phosphate + H+  (cytosol)
   Genes: NODE_11_length_151925_cov_158_233760_11 or NODE_16_length_80079_cov_137_479913_27

10. Glucose-6-phosphate phosphatase, EC 3.1.3.58, 3.1.3.9
   D-Glucose 6-phosphate + H2O → D-Glucose + Phosphate  (cytosol)
   Genes: NODE_5_length_314516_cov_158_740885_240

11. Glycine-cleavage complex, EC 1.8.1.4
   Dihydrolipolprotein H2S2X + Nicotinamide adenine dinucleotide → H+ + Lipoylprotein S2X + Nicotinamide adenine dinucleotide - reduced  (cytosol)
   Genes: NODE_1_length_442549_cov_146_536240_156 and NODE_1_length_442549_cov_146_536240_157

12. Pyruvate dehydrogenase, EC 1.2.1.51, 1.2.4.1, 1.8.1.4, 2.3.1.12
   Coenzyme A + Nicotinamide adenine dinucleotide + Pyruvate → Acetyl-CoA + CO2 + Nicotinamide adenine dinucleotide - reduced  (cytosol)
   Genes: NODE_1_length_442549_cov_146_536240_76 or (NODE_10_length_152775_cov_135_853921_63 and NODE_12_length_130056_cov_136_858723_69)

13. Phosphoenolpyruvate carboxykinase (GTP), EC 4.1.1.32
   GTP + Oxaloacetate → CO2 + GDP + Phosphoenolpyruvate  (cytosol)
   Genes: NODE_1_length_442549_cov_146_536240_233

14. Phosphoglycerate mutase, EC 5.4.2.1, 5.4.2.11, 5.4.2.12
   D-Glycerate 2-phosphate ⇌ 3-Phospho-D-glycerate  (cytosol)
   Genes: NODE_12_length_130056_cov_136_858723_56 or NODE_13_length_119943_cov_145_976916_44 or NODE_5_length_314516_cov_158_740885_216

15. 1,4-alpha-glucan branching enzyme (glycogen -> bglycogen), EC 2.4.1.18
   Glycogen C6H10O5 → Branching glycogen  (cytosol)
   Genes: NODE_2_length_433707_cov_141_771905_257

16. Glycogen debranching enzyme (bglycogen -> glycogen), EC 2.4.1.18
   Branching glycogen → Glycogen C6H10O5  (cytosol)
   Genes: NODE_2_length_433707_cov_141_771905_262

Genes: NODE_9_length_171727_cov_142_625313_6, NODE_2_length_433707_cov_141_771905_118, NODE_7_length_242333_cov_144_226550_114, NODE_5_length_314516_cov_158_740885_240, NODE_13_length_119943_cov_145_976916_19, NODE_1_length_442549_cov_146_536240_227, NODE_3_length_388158_cov_155_251432_240, NODE_1_length_442549_cov_146_536240_156, NODE_1_length_442549_cov_146_536240_157, NODE_2_length_433707_cov_141_771905_257, NODE_2_length_433707_cov_141_771905_262, NODE_11_length_151925_cov_158_233760_11, NODE_16_length_80079_cov_137_479913_27, NODE_1_length_442549_cov_146_536240_76, NODE_10_length_152775_cov_135_853921_63, NODE_12_length_130056_cov_136_858723_69, NODE_1_length_442549_cov_146_536240_233, NODE_8_length_232305_cov_147_922064_147, NODE_8_length_232305_cov_147_922064_140, NODE_12_length_130056_cov_136_858723_56, NODE_13_length_119943_cov_145_976916_44, NODE_5_length_314516_cov_158_740885_216